A KEGG organism pathway
Organism: Labrenzia sp. PHM005 (Prokaryotes > Bacteria > Alphaproteobacteria > Labrenzia)
Derived from the reference map by orthology, which does not show that the pathway is active here.

## Reactions
* 3-Hydroxy-3-(4-methylpent-3-en-1-yl)glutaryl-CoA => 7-Methyl-3-oxo-6-octenoyl-CoA. 3-Hydroxy-3-(4-methylpent-3-en-1-yl)glutaryl-CoA <=> 7-Methyl-3-oxo-6-octenoyl-CoA + Acetate (R08090, EC 4.1.3.4). Catalysed by hydroxymethylglutaryl-CoA lyase: FJ695_06770.
* (2E)-5-Methylhexa-2,4-dienoyl-CoA => 3-Hydroxy-5-methylhex-4-enoyl-CoA. (2E)-5-Methylhexa-2,4-dienoyl-CoA + H2O <=> 3-Hydroxy-5-methylhex-4-enoyl-CoA (R08093, EC 4.2.1.17). Catalysed by enoyl-CoA hydratase: FJ695_02305; 3-hydroxyacyl-CoA dehydrogenase / enoyl-CoA hydratase / 3-hydroxybutyryl-CoA epimerase: FJ695_24745.
* 3-Hydroxy-5-methylhex-4-enoyl-CoA => 5-Methyl-3-oxo-4-hexenoyl-CoA. 3-Hydroxy-5-methylhex-4-enoyl-CoA + NAD+ <=> 5-Methyl-3-oxo-4-hexenoyl-CoA + NADH + H+ (R08094, EC 1.1.1.35). Catalysed by 3-hydroxyacyl-CoA dehydrogenase / enoyl-CoA hydratase / 3-hydroxybutyryl-CoA epimerase: FJ695_24745.
* cis-2-Methyl-5-isopropylhexa-2,5-dienoyl-CoA => 3-Hydroxy-2,6-dimethyl-5-methylene-heptanoyl-CoA. cis-2-Methyl-5-isopropylhexa-2,5-dienoyl-CoA + H2O <=> 3-Hydroxy-2,6-dimethyl-5-methylene-heptanoyl-CoA (R06411, EC 4.2.1.17). Catalysed by enoyl-CoA hydratase: FJ695_02305; 3-hydroxyacyl-CoA dehydrogenase / enoyl-CoA hydratase / 3-hydroxybutyryl-CoA epimerase: FJ695_24745.
* trans-2-Methyl-5-isopropylhexa-2,5-dienoyl-CoA => 3-Hydroxy-2,6-dimethyl-5-methylene-heptanoyl-CoA. trans-2-Methyl-5-isopropylhexa-2,5-dienoyl-CoA + H2O <=> 3-Hydroxy-2,6-dimethyl-5-methylene-heptanoyl-CoA (R06412, EC 4.2.1.17). Catalysed by enoyl-CoA hydratase: FJ695_02305; 3-hydroxyacyl-CoA dehydrogenase / enoyl-CoA hydratase / 3-hydroxybutyryl-CoA epimerase: FJ695_24745.
* Links (R)-(+)-Citronellal and Citronellate. (R)-(+)-Citronellal + NAD+ + H2O <=> Citronellate + NADH + H+ (R08087, EC 1.2.1.-). Catalysed by citronellol/citronellal dehydrogenase: FJ695_25685.
* Links (S)-(-)-Citronellal and Citronellate. (S)-(-)-Citronellal + NAD+ + H2O <=> Citronellate + NADH + H+ (R08096, EC 1.2.1.-). Catalysed by citronellol/citronellal dehydrogenase: FJ695_25685.
* Links beta-Citronellol and (R)-(+)-Citronellal. beta-Citronellol + NAD+ <=> (R)-(+)-Citronellal + NADH + H+ (R10125, EC 1.1.1.-). Catalysed by citronellol/citronellal dehydrogenase: FJ695_25685.
* Links (-)-Citronellol and (S)-(-)-Citronellal. (-)-Citronellol + NAD+ <=> (S)-(-)-Citronellal + NADH + H+ (R10126, EC 1.1.1.-). Catalysed by citronellol/citronellal dehydrogenase: FJ695_25685.

Name of this pathway: Pinene, camphor and geraniol degradation - Labrenzia sp. PHM005
KEGG pathway labp00907
Class: Metabolism > Metabolism of terpenoids and polyketides
